B_producta (DriesClose/Validation-PaRMMoSaHN): IMPSYN-HIGH-HCO3
Organism: an organism or community that the file does not name
4 reactions and 3 genes.

1. N6-(1,2-dicarboxyethyl)AMP AMP-lyase (fumarate-forming) (rxn00800_c0), EC 4.3.2.2
   Adenylosuccinate ⇌ AMP + Fumarate  (cytosol)
   Genes: OCPOBL_25755

2. 1-(5'-Phosphoribosyl)-5-amino-4-(N-succinocarboxamide)-imidazole AMP-lyase (rxn03136_c0), EC 4.3.2.2
   SAICAR ⇌ H+ + Fumarate + AICAR  (cytosol)
   Genes: OCPOBL_25755

3. NCAIR synthetase and NCAIR mutase (rxn05229_c0)
   ATP + H2CO3 + AIR → Phosphate + H+ + ADP + 5'-Phosphoribosyl-4-carboxy-5-aminoimidazole  (cytosol)
   Genes: OCPOBL_23940

4. 1-(5-Phosphoribosyl)-5-amino-4-carboxyimidazole:L-aspartate ligase (ADP-forming) (rxn03147_c0), EC 6.3.2.6
   ATP + L-Aspartate + 5'-Phosphoribosyl-4-carboxy-5-aminoimidazole → Phosphate + H+ + ADP + SAICAR  (cytosol)
   Genes: OCPOBL_25750